Glycolysis / Gluconeogenesis in Mesomycoplasma hyopneumoniae J
Subsystem of KBase model GCF_000008205.1, a genome-scale metabolic model of Mesomycoplasma hyopneumoniae J. It holds 13 reactions and 12 genes.
The model file names no subsystems; reactions are grouped by the subsystem or pathway that their identifiers have in BiGG, VMH, KEGG or MetaCyc, so a group may be only a fragment of its pathway.

- NAD + Phosphate + Glyceraldehyde3-phosphate <-> NADH + H+ + 1,3-Bisphospho-D-glycerate in the cytosol. D-Glyceraldehyde-3-phosphate:NAD+ oxidoreductase(phosphorylating) (EC 1.2.1.12, 1.2.1.59), encoded by gap.
- ATP + 3-Phosphoglycerate <-> ADP + 1,3-Bisphospho-D-glycerate in the cytosol. ATP:3-phospho-D-glycerate 1-phosphotransferase (EC 2.7.2.3), encoded by MHJ_RS02605.
- NAD + L-Lactate <-> NADH + Pyruvate + H+ in the cytosol. (S)-Lactate:NAD+ oxidoreductase (EC 1.1.1.27), encoded by MHJ_RS02505 and MHJ_RS00740.
- ATP + Pyruvate <-> ADP + Phosphoenolpyruvate + H+ in the cytosol. ATP:pyruvate 2-O-phosphotransferase (EC 2.7.1.40), encoded by pyk.
- 2-Phospho-D-glycerate <-> H2O + Phosphoenolpyruvate in the cytosol. 2-phospho-D-glycerate hydro-lyase (phosphoenolpyruvate-forming) (EC 4.2.1.11), encoded by eno.
- Pyruvate + TPP + H+ -> CO2 + 2-Hydroxyethyl-ThPP in the cytosol. pyruvate:thiamin diphosphate acetaldehydetransferase (decarboxylating) (EC 1.2.4.1, 2.2.1.6, 4.1.1.1), encoded by MHJ_RS00640 and pdhA.
- Lipoamide + 2-Hydroxyethyl-ThPP <-> TPP + S-Acetyldihydrolipoamide in the cytosol. 2-(alpha-Hydroxyethyl)thiamine diphosphate:lipoamide (EC 1.2.4.1), encoded by MHJ_RS00640 and pdhA.
- Acetyl-CoA + Dihydrolipoamide <-> CoA + S-Acetyldihydrolipoamide in the cytosol. acetyl-CoA:enzyme N6-(dihydrolipoyl)lysine S-acetyltransferase (EC 2.3.1.12), encoded by MHJ_RS02685.
- Glyceraldehyde3-phosphate <-> Glycerone-phosphate in the cytosol. D-glyceraldehyde-3-phosphate aldose-ketose-isomerase (EC 5.3.1.1), encoded by tpiA.
- 2-Phospho-D-glycerate <-> 3-Phosphoglycerate in the cytosol. 2-Phospho-D-glycerate 2,3-phosphomutase (EC 5.4.2.1, 5.4.2.11, 5.4.2.12), encoded by gpmI.
- D-glucose-6-phosphate <-> beta-D-Glucose 6-phosphate in the cytosol. alpha-D-Glucose 6-phosphate ketol-isomerase (EC 5.1.3.15, 5.3.1.9), encoded by MHJ_RS02825.
- beta-D-Glucose 6-phosphate <-> D-fructose-6-phosphate in the cytosol. beta-D-Glucose 6-phosphate ketol-isomerase (EC 5.3.1.9), encoded by MHJ_RS02825.
- D-glucose-6-phosphate -> Glucose-1-phosphate in the cytosol. alpha-D-Glucose 1-phosphate 1,6-phosphomutase (EC 5.4.2.2, 5.4.2.5), no gene assigned.